KBase model GCF_000014045.1: Butanoate metabolism
Organism: Roseobacter denitrificans OCh 114
4 reactions and 12 genes.
The model file names no subsystems; reactions are grouped by the subsystem or pathway that their identifiers have in BiGG, VMH, KEGG or MetaCyc, so a group may be only a fragment of its pathway.

- Acetate + Butyryl-CoA <-> Acetyl-CoA + Butyrate in the cytosol. Butanoyl-CoA:acetate CoA-transferase (EC 2.8.3.8), encoded by RD1_RS02365. KEGG R01179.
- ATP + Butyrate <-> ADP + Butanoylphosphate in the cytosol. ATP:butanoate 1-phosphotransferase (EC 2.7.2.7), encoded by RD1_RS03870. KEGG R01688.
- NAD + ACTN <-> NADH + H+ + DTYL in the cytosol. Acetoin:NAD+ oxidoreductase (EC 1.1.1.-, 1.1.1.304, 1.1.1.5), encoded by RD1_RS15280 and RD1_RS17210 and RD1_RS18285. KEGG R09078.
- ATP + CoA + Acetoacetate -> PPi + AMP + H+ + Acetoacetyl-CoA in the cytosol. Acetoacetate:CoA ligase (AMP-forming) (EC 6.2.1.16), encoded by RD1_RS10155 and RD1_RS05075 and RD1_RS06820 and RD1_RS13110 and RD1_RS03225 and RD1_RS02530 and RD1_RS09135. KEGG R01357.